Chloroalkane and chloroalkene degradation in Escherichia coli B088
Subsystem of Escherichia_7 (cgj-tang/MAMBO_MCMC_run), a genome-scale metabolic model of Escherichia coli B088. It holds 3 reactions and 8 genes.
The model file names no subsystems; reactions are grouped by the subsystem or pathway that their identifiers have in BiGG, VMH, KEGG or MetaCyc, so a group may be only a fragment of its pathway.

1. trans-3-Chloro-2-propene-1-ol:NAD+ oxidoreductase, EC 1.1.1.1
   NAD + trans-3-Chloro-2-propene-1-ol <-> NADH + H+ + 3-Chloroallyl aldehyde  (cytosol_0)
   Genes: (fig|550672.3.peg.3951) or (fig|550672.3.peg.676) or (fig|550672.3.peg.4613) or (fig|550672.3.peg.2344) or (fig|550672.3.peg.3652) or (fig|550672.3.peg.343)

2. cis-3-Chloro-2-propene-1-ol:NAD+ oxidoreductase, EC 1.1.1.1
   NAD + cis-3-Chloro-2-propene-1-ol <-> NADH + H+ + cis-3-Chloroallyl aldehyde  (cytosol_0)
   Genes: (fig|550672.3.peg.4613) or (fig|550672.3.peg.3652) or (fig|550672.3.peg.343) or (fig|550672.3.peg.2344) or (fig|550672.3.peg.3951) or (fig|550672.3.peg.676)

3. dichloromethane chloride lyase adding H2O chloride hydrolysing formaldehyde forming, EC 4.5.1.3
   H2O + Dichloromethane <-> Formaldehyde + 2 H+ + 2 Cl-  (cytosol_0)
   Genes: (fig|550672.3.peg.3875) or (fig|550672.3.peg.3296)